One subsystem of SRR9206171.asm1 (Gibbons-Lab/2021_microbiome_course_data), a genome-scale metabolic model of an organism or community that the file does not name: 18 reactions and 16 genes.
The model file names no subsystems; reactions are grouped by the subsystem or pathway that their identifiers have in BiGG, VMH, KEGG or MetaCyc, so a group may be only a fragment of its pathway.

1. 3-deoxy-D-arabino-heptulosonate 7-phosphate synthetase, EC 2.5.1.54
   D-Erythrose 4-phosphate + H2O + Phosphoenolpyruvate => 2-Dehydro-3-deoxy-D-arabino-heptonate 7-phosphate + Phosphate  (cytosol)
   Genes: k141_30_161

2. 3-dehydroquinate synthase, EC 4.2.3.4
   2-Dehydro-3-deoxy-D-arabino-heptonate 7-phosphate => 3-Dehydroquinate + Phosphate  (cytosol)
   Genes: k141_26_44

3. 3-dehydroquinate dehydratase, irreversible, EC 4.2.1.10
   3-Dehydroquinate => 3-Dehydroshikimate + H2O  (cytosol)
   Genes: k141_26_44 or k141_30_240 or k141_8_56

4. Shikimate dehydrogenase, EC 1.1.1.25, 1.1.1.282
   3-Dehydroshikimate + H+ + NADPH <=> NADP+ + Shikimate  (cytosol)
   Genes: k141_26_44 or k141_47_40

5. Shikimate kinase, EC 2.7.1.71
   ATP + Shikimate => ADP + H+ + Shikimate 5-phosphate  (cytosol)
   Genes: k141_26_44 or k141_34_174

6. 3-phosphoshikimate 1-carboxyvinyltransferase, EC 2.5.1.19
   Phosphoenolpyruvate + Shikimate 5-phosphate <=> 5-O-(1-Carboxyvinyl)-3-phosphoshikimate + Phosphate  (cytosol)
   Genes: k141_26_44 or k141_8_18

7. Chorismate synthase, EC 4.2.3.5
   5-O-(1-Carboxyvinyl)-3-phosphoshikimate => Chorismate + Phosphate  (cytosol)
   Genes: k141_8_17

8. Chorismate mutase, EC 5.4.99.5
   Chorismate => Prephenate  (cytosol)
   Genes: k141_30_161 or k141_30_162

9. Prephenate dehydrogenase, EC 1.3.1.12
   NAD+ + Prephenate => 3-(4-Hydroxyphenyl)pyruvate + CO2 + NADH  (cytosol)
   Genes: k141_36_19 or k141_8_18

10. Tyrosine transaminase, EC 2.6.1.1, 2.6.1.5, 2.6.1.57, 2.6.1.9
   2-Oxoglutarate + L-Tyrosine <=> 3-(4-Hydroxyphenyl)pyruvate + L-Glutamate  (cytosol)
   Genes: k141_0_66 or k141_31_24 or k141_31_40 or k141_34_30

11. Phenylalanine transaminase, EC 2.6.1.1, 2.6.1.5, 2.6.1.57, 2.6.1.9
   2-Oxoglutarate + L-Phenylalanine <=> L-Glutamate + Phenylpyruvate  (cytosol)
   Genes: k141_0_66 or k141_31_24 or k141_31_40 or k141_34_30

12. Prephenate dehydratase, EC 4.2.1.51, 4.2.1.91
   H+ + Prephenate => CO2 + H2O + Phenylpyruvate  (cytosol)
   Genes: k141_30_162

13. Anthranilate phosphoribosyltransferase, EC 2.4.2.18
   Anthranilate + 5-Phospho-alpha-D-ribose 1-diphosphate => Diphosphate + N-(5-Phospho-D-ribosyl)anthranilate  (cytosol)

14. Phosphoribosylanthranilate isomerase (irreversible), EC 5.3.1.24
   N-(5-Phospho-D-ribosyl)anthranilate => 1-(2-Carboxyphenylamino)-1-deoxy-D-ribulose 5-phosphate  (cytosol)

15. Indole-3-glycerol-phosphate synthase, EC 4.1.1.48
   1-(2-Carboxyphenylamino)-1-deoxy-D-ribulose 5-phosphate + H+ => C'-(3-Indolyl)-glycerol 3-phosphate + CO2 + H2O  (cytosol)

16. Tryptophan synthase (indoleglycerol phosphate), EC 4.2.1.20
   C'-(3-Indolyl)-glycerol 3-phosphate + L-Serine => Glyceraldehyde 3-phosphate + H2O + L-Tryptophan  (cytosol)

17. Tryptophanase (L-tryptophan), EC 4.1.99.1
   H2O + L-Tryptophan <=> Indole + Ammonium + Pyruvate  (cytosol)
   Genes: k141_30_355

18. Tryptophan synthase (indole), EC 4.2.1.122, 4.2.1.20
   Indole + L-Serine => H2O + L-Tryptophan  (cytosol)
   Genes: k141_47_68

Subsystem: Tyrosine, Tryptophan, and Phenylalanine Metabolism